Pathway: Biosynthesis of secondary metabolites - Fodinisporobacter ferrooxydans (part 1 of 2)
KEGG pathway ffe01110
Organism: Fodinisporobacter ferrooxydans (Prokaryotes > Bacteria > Bacilli > Fodinisporobacter)
Genes are placed on KEGG's reference pathway by orthology. The organism may not use every step.
Only part of this genome's gene assignments is listed here.
Class: Pathway map

[Histidine biosynthesis, PRPP => histidine (module M00026, complete in this genome)]
1) 5-Phospho-alpha-D-ribose 1-diphosphate <=> 1-(5-Phospho-D-ribosyl)-ATP. 1-(5-Phospho-D-ribosyl)-ATP + Diphosphate <=> ATP + 5-Phospho-alpha-D-ribose 1-diphosphate (R01071, EC 2.4.2.17). Catalysed by ATP phosphoribosyltransferase: hisG (LSG31_03555); ATP phosphoribosyltransferase regulatory subunit: hisZ (LSG31_03560).
2) 1-(5-Phospho-D-ribosyl)-ATP <=> Phosphoribosyl-AMP. 1-(5-Phospho-D-ribosyl)-ATP + H2O <=> Phosphoribosyl-AMP + Diphosphate (R04035, EC 3.6.1.31). Catalysed by phosphoribosyl-AMP cyclohydrolase / phosphoribosyl-ATP pyrophosphohydrolase: hisIE (LSG31_03525).
3) Phosphoribosyl-AMP <=> 5-(5-Phospho-D-ribosylaminoformimino)-1-(5-phosphoribosyl)-imidazole-4-carboxamide. Phosphoribosyl-AMP + H2O <=> 5-(5-Phospho-D-ribosylaminoformimino)-1-(5-phosphoribosyl)-imidazole-4-carboxamide (R04037, EC 3.5.4.19). Catalysed by phosphoribosyl-AMP cyclohydrolase / phosphoribosyl-ATP pyrophosphohydrolase: hisIE.
4) 5-(5-Phospho-D-ribosylaminoformimino)-1-(5-phosphoribosyl)-imidazole-4-carboxamide <=> N-(5'-Phospho-D-1'-ribulosylformimino)-5-amino-1-(5''-phospho-D-ribosyl)-4-imidazolecarboxamide (R04640, EC 5.3.1.16). Catalysed by phosphoribosylformimino-5-aminoimidazole carboxamide ribotide isomerase: hisA (LSG31_03535).
5) N-(5'-Phospho-D-1'-ribulosylformimino)-5-amino-1-(5''-phospho-D-ribosyl)-4-imidazolecarboxamide <=> D-erythro-1-(Imidazol-4-yl)glycerol 3-phosphate. N-(5'-Phospho-D-1'-ribulosylformimino)-5-amino-1-(5''-phospho-D-ribosyl)-4-imidazolecarboxamide + L-Glutamine <=> D-erythro-1-(Imidazol-4-yl)glycerol 3-phosphate + 1-(5'-Phosphoribosyl)-5-amino-4-imidazolecarboxamide + L-Glutamate (R04558, EC 4.3.2.10). Catalysed by imidazole glycerol-phosphate synthase subunit HisF: hisF (LSG31_03530); imidazole glycerol-phosphate synthase subunit HisH: hisH (LSG31_03540).
6) D-erythro-1-(Imidazol-4-yl)glycerol 3-phosphate <=> 3-(Imidazol-4-yl)-2-oxopropyl phosphate. D-erythro-1-(Imidazol-4-yl)glycerol 3-phosphate <=> 3-(Imidazol-4-yl)-2-oxopropyl phosphate + H2O (R03457, EC 4.2.1.19). Catalysed by imidazoleglycerol-phosphate dehydratase: hisB (LSG31_03545).
7) 3-(Imidazol-4-yl)-2-oxopropyl phosphate <=> L-Histidinol phosphate. L-Histidinol phosphate + 2-Oxoglutarate <=> 3-(Imidazol-4-yl)-2-oxopropyl phosphate + L-Glutamate (R03243, EC 2.6.1.9). Catalysed by histidinol-phosphate aminotransferase: hisC (LSG31_20675).
8) L-Histidinol phosphate <=> L-Histidinol. L-Histidinol phosphate + H2O <=> L-Histidinol + Orthophosphate (R03013, EC 3.1.3.15). Catalysed by histidinol-phosphatase (PHP family): LSG31_21930.
9) L-Histidinol <=> L-Histidinal. L-Histidinol + NAD+ <=> L-Histidinal + NADH + H+ (R03012, EC 1.1.1.23). Catalysed by histidinol dehydrogenase: hisD (LSG31_03550).
10) L-Histidinal <=> L-Histidine. L-Histidinal + H2O + NAD+ <=> L-Histidine + NADH + H+ (R01163, EC 1.1.1.23). Catalysed by histidinol dehydrogenase: hisD.

[Lysine biosynthesis, DAP aminotransferase pathway, aspartate => lysine (module M00527, complete in this genome)]
1) L-Aspartate <=> 4-Phospho-L-aspartate. ATP + L-Aspartate <=> ADP + 4-Phospho-L-aspartate (R00480, EC 2.7.2.4). Catalysed by aspartate kinase: LSG31_20590.
2) 4-Phospho-L-aspartate <=> L-Aspartate 4-semialdehyde. Reaction R02291.
3) L-Aspartate 4-semialdehyde <=> (2S,4S)-4-Hydroxy-2,3,4,5-tetrahydrodipicolinate. L-Aspartate 4-semialdehyde + Pyruvate <=> (2S,4S)-4-Hydroxy-2,3,4,5-tetrahydrodipicolinate + H2O (R10147, EC 4.3.3.7). Catalysed by 4-hydroxy-tetrahydrodipicolinate synthase: dapA (LSG31_01415).
4) (2S,4S)-4-Hydroxy-2,3,4,5-tetrahydrodipicolinate <=> 2,3,4,5-Tetrahydrodipicolinate. 2,3,4,5-Tetrahydrodipicolinate + NAD+ + H2O <=> (2S,4S)-4-Hydroxy-2,3,4,5-tetrahydrodipicolinate + NADH + H+ (R04198, EC 1.17.1.8). Catalysed by 4-hydroxy-tetrahydrodipicolinate reductase: dapB (LSG31_17710). Alternatively: 2,3,4,5-Tetrahydrodipicolinate + NADP+ + H2O <=> (2S,4S)-4-Hydroxy-2,3,4,5-tetrahydrodipicolinate + NADPH + H+ (R04199, EC 1.17.1.8). Catalysed by 4-hydroxy-tetrahydrodipicolinate reductase: dapB.
5) 2,3,4,5-Tetrahydrodipicolinate <=> LL-2,6-Diaminoheptanedioate. LL-2,6-Diaminoheptanedioate + 2-Oxoglutarate <=> 2,3,4,5-Tetrahydrodipicolinate + L-Glutamate + H2O (R07613, EC 2.6.1.83). Catalysed by LL-diaminopimelate aminotransferase: LSG31_07705.
6) LL-2,6-Diaminoheptanedioate <=> meso-2,6-Diaminoheptanedioate (R02735, EC 5.1.1.7). Catalysed by diaminopimelate epimerase: dapF (LSG31_14880).
7) meso-2,6-Diaminoheptanedioate <=> L-Lysine. meso-2,6-Diaminoheptanedioate <=> L-Lysine + CO2 (R00451, EC 4.1.1.20). Catalysed by diaminopimelate decarboxylase: lysA (LSG31_18725).

[C5 isoprenoid biosynthesis, non-mevalonate pathway (module M00096, complete in this genome)]
1) D-Glyceraldehyde 3-phosphate + Pyruvate <=> 1-Deoxy-D-xylulose 5-phosphate. Pyruvate + D-Glyceraldehyde 3-phosphate <=> 1-Deoxy-D-xylulose 5-phosphate + CO2 (R05636, EC 2.2.1.7). Catalysed by 1-deoxy-D-xylulose-5-phosphate synthase: dxs (LSG31_19895).
2) 1-Deoxy-D-xylulose 5-phosphate <=> 2-C-Methyl-D-erythritol 4-phosphate. Reaction R05688.
3) 2-C-Methyl-D-erythritol 4-phosphate <=> 4-(Cytidine 5'-diphospho)-2-C-methyl-D-erythritol. 2-C-Methyl-D-erythritol 4-phosphate + CTP <=> 4-(Cytidine 5'-diphospho)-2-C-methyl-D-erythritol + Diphosphate (R05633, EC 2.7.7.60). Catalysed by 2-C-methyl-D-erythritol 4-phosphate cytidylyltransferase: ispD (LSG31_06420).
4) 4-(Cytidine 5'-diphospho)-2-C-methyl-D-erythritol <=> 2-Phospho-4-(cytidine 5'-diphospho)-2-C-methyl-D-erythritol. 4-(Cytidine 5'-diphospho)-2-C-methyl-D-erythritol + ATP <=> 2-Phospho-4-(cytidine 5'-diphospho)-2-C-methyl-D-erythritol + ADP (R05634, EC 2.7.1.148). Catalysed by 4-diphosphocytidyl-2-C-methyl-D-erythritol kinase: ispE (LSG31_06085).
5) 2-Phospho-4-(cytidine 5'-diphospho)-2-C-methyl-D-erythritol <=> 2-C-Methyl-D-erythritol 2,4-cyclodiphosphate. 2-Phospho-4-(cytidine 5'-diphospho)-2-C-methyl-D-erythritol <=> 2-C-Methyl-D-erythritol 2,4-cyclodiphosphate + CMP (R05637, EC 4.6.1.12). Catalysed by 2-C-methyl-D-erythritol 2,4-cyclodiphosphate synthase: ispF (LSG31_06425).
6) 2-C-Methyl-D-erythritol 2,4-cyclodiphosphate <=> 1-Hydroxy-2-methyl-2-butenyl 4-diphosphate. 2-C-Methyl-D-erythritol 2,4-cyclodiphosphate + 2 Reduced ferredoxin <=> 1-Hydroxy-2-methyl-2-butenyl 4-diphosphate + H2O + 2 Oxidized ferredoxin (R08689, EC 1.17.7.1). Catalysed by (E)-4-hydroxy-3-methylbut-2-enyl-diphosphate synthase: ispG (LSG31_12890). Alternatively: 1-Hydroxy-2-methyl-2-butenyl 4-diphosphate + H2O + Oxidized flavodoxin <=> 2-C-Methyl-D-erythritol 2,4-cyclodiphosphate + Reduced flavodoxin (R10859, EC 1.17.7.3). Catalysed by (E)-4-hydroxy-3-methylbut-2-enyl-diphosphate synthase: ispG.
7) 1-Hydroxy-2-methyl-2-butenyl 4-diphosphate <=> Isopentenyl diphosphate. Reaction R05884.
8) Isopentenyl diphosphate <=> Dimethylallyl diphosphate (R01123, EC 5.3.3.2). Catalysed by isopentenyl-diphosphate Delta-isomerase: fni (LSG31_17955).

[Shikimate pathway, phosphoenolpyruvate + erythrose-4P => chorismate (module M00022, complete in this genome)]
1) Phosphoenolpyruvate + D-Erythrose 4-phosphate <=> 2-Dehydro-3-deoxy-D-arabino-heptonate 7-phosphate. Phosphoenolpyruvate + D-Erythrose 4-phosphate + H2O <=> 2-Dehydro-3-deoxy-D-arabino-heptonate 7-phosphate + Orthophosphate (R01826, EC 2.5.1.54). Catalysed by 3-deoxy-7-phosphoheptulonate synthase: aroF (LSG31_22025).
2) 2-Dehydro-3-deoxy-D-arabino-heptonate 7-phosphate <=> 3-Dehydroquinate. 2-Dehydro-3-deoxy-D-arabino-heptonate 7-phosphate <=> 3-Dehydroquinate + Orthophosphate (R03083, EC 4.2.3.4). Catalysed by 3-dehydroquinate synthase: aroB (LSG31_17810).
3) 3-Dehydroquinate <=> 3-Dehydroshikimate. 3-Dehydroquinate <=> 3-Dehydroshikimate + H2O (R03084, EC 4.2.1.10). Catalysed by 3-dehydroquinate dehydratase I: aroD (LSG31_02650); 3-dehydroquinate dehydratase II: aroQ (LSG31_02570).
4) 3-Dehydroshikimate <=> Shikimate. Shikimate + NADP+ <=> 3-Dehydroshikimate + NADPH + H+ (R02413, EC 1.1.1.25). Catalysed by shikimate dehydrogenase: aroE (LSG31_13215).
5) Shikimate <=> Shikimate 3-phosphate. Reaction R02412.
6) Shikimate 3-phosphate <=> 5-O-(1-Carboxyvinyl)-3-phosphoshikimate. Phosphoenolpyruvate + Shikimate 3-phosphate <=> Orthophosphate + 5-O-(1-Carboxyvinyl)-3-phosphoshikimate (R03460, EC 2.5.1.19). Catalysed by 3-phosphoshikimate 1-carboxyvinyltransferase: aroA (LSG31_22075).
7) 5-O-(1-Carboxyvinyl)-3-phosphoshikimate <=> Chorismate. 5-O-(1-Carboxyvinyl)-3-phosphoshikimate <=> Chorismate + Orthophosphate (R01714, EC 4.2.3.5). Catalysed by chorismate synthase: aroC (LSG31_17815).

[Menaquinone biosynthesis, chorismate (+ polyprenyl-PP) => menaquinol (module M00116, complete in this genome)]
1) Chorismate <=> Isochorismate. Reaction R01717.
2) Isochorismate <=> 2-Succinyl-5-enolpyruvyl-6-hydroxy-3-cyclohexene-1-carboxylate. Isochorismate + 2-Oxoglutarate <=> 2-Succinyl-5-enolpyruvyl-6-hydroxy-3-cyclohexene-1-carboxylate + CO2 (R08165, EC 2.2.1.9). Catalysed by 2-succinyl-5-enolpyruvyl-6-hydroxy-3-cyclohexene-1-carboxylate synthase: menD (LSG31_20655).
3) 2-Succinyl-5-enolpyruvyl-6-hydroxy-3-cyclohexene-1-carboxylate <=> (1R,6R)-6-Hydroxy-2-succinylcyclohexa-2,4-diene-1-carboxylate. 2-Succinyl-5-enolpyruvyl-6-hydroxy-3-cyclohexene-1-carboxylate <=> (1R,6R)-6-Hydroxy-2-succinylcyclohexa-2,4-diene-1-carboxylate + Pyruvate (R08166, EC 4.2.99.20). Catalysed by 2-succinyl-6-hydroxy-2,4-cyclohexadiene-1-carboxylate synthase: menH (LSG31_20650).
4) (1R,6R)-6-Hydroxy-2-succinylcyclohexa-2,4-diene-1-carboxylate <=> 2-Succinylbenzoate. 2-Succinylbenzoate + H2O <=> (1R,6R)-6-Hydroxy-2-succinylcyclohexa-2,4-diene-1-carboxylate (R04031, EC 4.2.1.113). Catalysed by o-succinylbenzoate synthase: menC (LSG31_22835).
5) 2-Succinylbenzoate <=> 2-Succinylbenzoyl-CoA. ATP + 2-Succinylbenzoate + CoA <=> AMP + Diphosphate + 2-Succinylbenzoyl-CoA (R04030, EC 6.2.1.26). Catalysed by o-succinylbenzoate---CoA ligase: LSG31_20640.
6) 2-Succinylbenzoyl-CoA <=> 1,4-Dihydroxy-2-naphthoyl-CoA. 2-Succinylbenzoyl-CoA <=> 1,4-Dihydroxy-2-naphthoyl-CoA + H2O (R07263, EC 4.1.3.36). Catalysed by naphthoate synthase: menB (LSG31_20645).
7) 1,4-Dihydroxy-2-naphthoyl-CoA <=> 1,4-Dihydroxy-2-naphthoate. Reaction R07262.
8) 1,4-Dihydroxy-2-naphthoate + all-trans-Polyprenyl diphosphate <=> Demethylmenaquinol. Reaction R10757.
9) Demethylmenaquinol <=> Menaquinol. Demethylmenaquinol + S-Adenosyl-L-methionine <=> Menaquinol + S-Adenosyl-L-homocysteine (R09736, EC 2.1.1.163). Catalysed by demethylmenaquinone methyltransferase / 2-methoxy-6-polyprenyl-1,4-benzoquinol methylase: LSG31_12635.

[Glyoxylate cycle (module M00012, complete in this genome)]
1) Acetyl-CoA + Oxaloacetate <=> Citrate. Reaction R00351.
2) Citrate <=> cis-Aconitate. Citrate <=> cis-Aconitate + H2O (R01325, EC 4.2.1.3). Catalysed by aconitate hydratase A / 2-methylisocitrate dehydratase: acnA (LSG31_22810).
3) cis-Aconitate <=> Isocitrate. Isocitrate <=> cis-Aconitate + H2O (R01900, EC 4.2.1.3). Catalysed by aconitate hydratase A / 2-methylisocitrate dehydratase: acnA.
4) Isocitrate <=> Glyoxylate. Isocitrate <=> Succinate + Glyoxylate (R00479, EC 4.1.3.1). Catalysed by isocitrate/methylisocitrate lyase: aceA (LSG31_16385).
5) Acetyl-CoA + Glyoxylate <=> (S)-Malate. (S)-Malate + CoA <=> Acetyl-CoA + H2O + Glyoxylate (R00472, EC 2.3.3.9). Catalysed by malate synthase: aceB (LSG31_16380).
6) (S)-Malate <=> Oxaloacetate. (S)-Malate + NAD+ <=> Oxaloacetate + NADH + H+ (R00342, EC 1.1.1.37). Catalysed by malate dehydrogenase: mdh (LSG31_11155).

[Tryptophan biosynthesis, chorismate => tryptophan (module M00023, complete in this genome)]
1) Chorismate <=> Anthranilate. Chorismate + Ammonia <=> Anthranilate + Pyruvate + H2O (R00985, EC 4.1.3.27). Catalysed by anthranilate synthase component II: LSG31_14430. Alternatively: Chorismate + L-Glutamine <=> Anthranilate + Pyruvate + L-Glutamate (R00986, EC 4.1.3.27). Catalysed by anthranilate synthase component II: LSG31_14430.
2) Anthranilate <=> N-(5-Phospho-D-ribosyl)anthranilate. Reaction R01073.
3) N-(5-Phospho-D-ribosyl)anthranilate <=> 1-(2-Carboxyphenylamino)-1-deoxy-D-ribulose 5-phosphate. Reaction R03509.
4) 1-(2-Carboxyphenylamino)-1-deoxy-D-ribulose 5-phosphate <=> Indoleglycerol phosphate. 1-(2-Carboxyphenylamino)-1-deoxy-D-ribulose 5-phosphate <=> Indoleglycerol phosphate + CO2 + H2O (R03508, EC 4.1.1.48). Catalysed by indole-3-glycerol phosphate synthase: trpC (LSG31_17795).
5) Indoleglycerol phosphate <=> L-Tryptophan. L-Serine + Indoleglycerol phosphate <=> L-Tryptophan + D-Glyceraldehyde 3-phosphate + H2O (R02722, EC 4.2.1.20). Catalysed by tryptophan synthase alpha chain: trpA (LSG31_17780).

[Phenylalanine biosynthesis, chorismate => phenylpyruvate => phenylalanine (module M00024, complete in this genome)]
1) Chorismate <=> Prephenate (R01715, EC 5.4.99.5). Catalysed by chorismate mutase: aroH (LSG31_17805); chorismate mutase: LSG31_20090.
2) Prephenate <=> Phenylpyruvate. Prephenate <=> Phenylpyruvate + H2O + CO2 (R01373, EC 4.2.1.51). Catalysed by prephenate dehydratase: pheA (LSG31_09915), pheA (LSG31_19690).
3) Phenylpyruvate <=> L-Phenylalanine. L-Phenylalanine + 2-Oxoglutarate <=> Phenylpyruvate + L-Glutamate (R00694, EC 2.6.1.9). Catalysed by histidinol-phosphate aminotransferase: hisC.

[C10-C20 isoprenoid biosynthesis, bacteria (module M00364, complete in this genome)]
1) Dimethylallyl diphosphate + Isopentenyl diphosphate <=> Geranyl diphosphate. Dimethylallyl diphosphate + Isopentenyl diphosphate <=> Diphosphate + Geranyl diphosphate (R01658, EC 2.5.1.1). Catalysed by geranylgeranyl diphosphate synthase, type II: LSG31_19910.
2) Geranyl diphosphate + Isopentenyl diphosphate <=> trans,trans-Farnesyl diphosphate. Geranyl diphosphate + Isopentenyl diphosphate <=> Diphosphate + trans,trans-Farnesyl diphosphate (R02003, EC 2.5.1.10). Catalysed by geranylgeranyl diphosphate synthase, type II: LSG31_19910.
3) trans,trans-Farnesyl diphosphate + Isopentenyl diphosphate <=> Geranylgeranyl diphosphate. trans,trans-Farnesyl diphosphate + Isopentenyl diphosphate <=> Diphosphate + Geranylgeranyl diphosphate (R02061, EC 2.5.1.29). Catalysed by geranylgeranyl diphosphate synthase, type II: LSG31_19910.

[Pantothenate biosynthesis, valine/L-aspartate => pantothenate (module M00119, complete in this genome)]
1) L-Valine <=> 3-Methyl-2-oxobutanoic acid. L-Valine + 2-Oxoglutarate <=> 3-Methyl-2-oxobutanoic acid + L-Glutamate (R01214, EC 2.6.1.42). Catalysed by branched-chain amino acid aminotransferase: LSG31_07090.
2) 3-Methyl-2-oxobutanoic acid <=> 2-Dehydropantoate. 5,10-Methylenetetrahydrofolate + 3-Methyl-2-oxobutanoic acid + H2O <=> Tetrahydrofolate + 2-Dehydropantoate (R01226, EC 2.1.2.11). Catalysed by 3-methyl-2-oxobutanoate hydroxymethyltransferase: panB (LSG31_17680).
3) 2-Dehydropantoate <=> (R)-Pantoate. Reaction R02472.
4) New starting compound: L-Aspartate <=> beta-Alanine. Reaction R00489.
5) (R)-Pantoate + beta-Alanine <=> Pantothenate. ATP + (R)-Pantoate + beta-Alanine <=> AMP + Diphosphate + Pantothenate (R02473, EC 6.3.2.1). Catalysed by pantoate--beta-alanine ligase: panC (LSG31_17675).

[Leucine biosynthesis, 2-oxoisovalerate => 2-oxoisocaproate (module M00432, complete in this genome)]
1) 3-Methyl-2-oxobutanoic acid + Acetyl-CoA <=> alpha-Isopropylmalate. Reaction R01213.
2) alpha-Isopropylmalate <=> (2R,3S)-3-Isopropylmalate. alpha-Isopropylmalate <=> 2-Isopropylmaleate + H2O (R03968, EC 4.2.1.33). Catalysed by 3-isopropylmalate/(R)-2-methylmalate dehydratase large subunit: leuC (LSG31_19715), leuC (LSG31_22470); 3-isopropylmalate/(R)-2-methylmalate dehydratase small subunit: leuD (LSG31_19710), leuD (LSG31_22475). Then: (2R,3S)-3-Isopropylmalate <=> 2-Isopropylmaleate + H2O (R04001, EC 4.2.1.33). Catalysed by 3-isopropylmalate/(R)-2-methylmalate dehydratase large subunit: leuC; 3-isopropylmalate/(R)-2-methylmalate dehydratase small subunit: leuD.
3) (2R,3S)-3-Isopropylmalate => 4-Methyl-2-oxopentanoate. (2R,3S)-3-Isopropylmalate + NAD+ <=> (2S)-2-Isopropyl-3-oxosuccinate + NADH + H+ (R04426, EC 1.1.1.85). Catalysed by 3-isopropylmalate dehydrogenase: leuB (LSG31_11385). Then: 4-Methyl-2-oxopentanoate + CO2 <=> (2S)-2-Isopropyl-3-oxosuccinate (R01652). Non-enzymatic.

[dTDP-L-Rha biosynthesis, Glc-1P => dTDP-L-Rha (module M00793, complete in this genome)]
1) D-Glucose 1-phosphate <=> dTDP-glucose. Reaction R02328.
2) dTDP-glucose <=> dTDP-4-oxo-6-deoxy-D-glucose. dTDP-glucose <=> dTDP-4-oxo-6-deoxy-D-glucose + H2O (R06513, EC 4.2.1.46). Catalysed by dTDP-glucose 4,6-dehydratase: rfbB (LSG31_04225).
3) dTDP-4-oxo-6-deoxy-D-glucose <=> dTDP-4-dehydro-beta-L-rhamnose (R06514, EC 5.1.3.13). Catalysed by dTDP-4-dehydrorhamnose 3,5-epimerase: rfbC (LSG31_04220), rfbC (LSG31_12770).
4) dTDP-4-dehydro-beta-L-rhamnose <=> dTDP-L-rhamnose. Reaction R02777.

[Heme biosynthesis, plants and bacteria, glutamate => heme (module M00121, partly present)]
1) L-Glutamate <=> L-Glutamyl-tRNA(Glu). Reaction R05578.
2) L-Glutamyl-tRNA(Glu) <=> (S)-4-Amino-5-oxopentanoate. L-Glutamyl-tRNA(Glu) + NADPH + H+ <=> (S)-4-Amino-5-oxopentanoate + tRNA(Glu) + NADP+ (R04109, EC 1.2.1.70). Catalysed by glutamyl-tRNA reductase: hemA (LSG31_20355).
3) (S)-4-Amino-5-oxopentanoate <=> 5-Aminolevulinate. Reaction R02272.
4) 5-Aminolevulinate <=> Porphobilinogen. 2 5-Aminolevulinate <=> Porphobilinogen + 2 H2O (R00036, EC 4.2.1.24). Catalysed by porphobilinogen synthase: hemB (LSG31_20330).
5) Porphobilinogen <=> Hydroxymethylbilane. 4 Porphobilinogen + H2O <=> Hydroxymethylbilane + 4 Ammonia (R00084, EC 2.5.1.61). Catalysed by hydroxymethylbilane synthase: hemC (LSG31_20340).
6) Hydroxymethylbilane <=> Uroporphyrinogen III. Hydroxymethylbilane <=> Uroporphyrinogen III + H2O (R03165, EC 4.2.1.75). Catalysed by uroporphyrinogen III methyltransferase / synthase: cobA (LSG31_20335).
7) Uroporphyrinogen III <=> Coproporphyrinogen III. Uroporphyrinogen III <=> Coproporphyrinogen III + 4 CO2 (R03197, EC 4.1.1.37). Catalysed by uroporphyrinogen decarboxylase: hemE (LSG31_05635).
8) Coproporphyrinogen III <=> Protoporphyrinogen IX. Coproporphyrinogen III + 2 S-Adenosyl-L-methionine <=> Protoporphyrinogen IX + 2 CO2 + 2 L-Methionine + 2 5'-Deoxyadenosine (R06895, EC 1.3.98.3). Catalysed by oxygen-independent coproporphyrinogen III oxidase: hemZ (LSG31_12690).
9) Protoporphyrinogen IX <=> Protoporphyrin. Protoporphyrinogen IX + 3 Oxygen <=> Protoporphyrin + 3 Hydrogen peroxide (R03222, EC 1.3.3.4). Catalysed by protoporphyrinogen/coproporphyrinogen III oxidase: hemG (LSG31_05625).
10) Protoporphyrin <=> Heme. Protoporphyrin + Fe2+ <=> Heme + 2 H+ (R00310, EC 4.98.1.1). Catalysed by protoporphyrin/coproporphyrin ferrochelatase: hemH (LSG31_05630).

[Threonine biosynthesis, aspartate => homoserine => threonine (module M00018, partly present)]
1) L-Aspartate <=> 4-Phospho-L-aspartate. Reaction R00480 (LSG31_20590), as in step 1 of module M00527.
2) 4-Phospho-L-aspartate <=> L-Aspartate 4-semialdehyde. Reaction R02291.
3) L-Aspartate 4-semialdehyde <=> L-Homoserine. L-Homoserine + NAD+ <=> L-Aspartate 4-semialdehyde + NADH + H+ (R01773, EC 1.1.1.3). Catalysed by homoserine dehydrogenase: LSG31_11360. Alternatively: L-Homoserine + NADP+ <=> L-Aspartate 4-semialdehyde + NADPH + H+ (R01775, EC 1.1.1.3). Catalysed by homoserine dehydrogenase: LSG31_11360.
4) L-Homoserine <=> O-Phospho-L-homoserine. ATP + L-Homoserine <=> ADP + O-Phospho-L-homoserine (R01771, EC 2.7.1.39). Catalysed by homoserine kinase: thrB (LSG31_20080).
5) O-Phospho-L-homoserine <=> L-Threonine. O-Phospho-L-homoserine + H2O <=> L-Threonine + Orthophosphate (R01466, EC 4.2.3.1). Catalysed by threonine synthase: thrC (LSG31_20085).

[Further reactions]
Acetyl-CoA <=> Acetoacetyl-CoA. 2 Acetyl-CoA <=> CoA + Acetoacetyl-CoA (R00238, EC 2.3.1.9). Catalysed by acetyl-CoA C-acetyltransferase: LSG31_01610, LSG31_04875.
Pyruvate <=> (S)-2-Acetolactate. (S)-2-Acetolactate + CO2 <=> 2 Pyruvate (R00226, EC 2.2.1.6). Catalysed by acetolactate synthase I/II/III large subunit: LSG31_02460, ilvB (LSG31_11365); acetolactate synthase I/III small subunit: ilvN (LSG31_11370).
2-Oxobutanoate <=> (S)-2-Aceto-2-hydroxybutanoate. Pyruvate + 2-Oxobutanoate <=> (S)-2-Aceto-2-hydroxybutanoate + CO2 (R08648, EC 2.2.1.6). Catalysed by acetolactate synthase I/II/III large subunit: LSG31_02460, ilvB; acetolactate synthase I/III small subunit: ilvN.
(S)-3-Methyl-2-oxopentanoic acid <=> L-Isoleucine. L-Isoleucine + 2-Oxoglutarate <=> (S)-3-Methyl-2-oxopentanoic acid + L-Glutamate (R02199, EC 2.6.1.42). Catalysed by branched-chain amino acid aminotransferase: LSG31_07090.
Glycolate + Oxygen <=> Glyoxylate + Hydrogen peroxide (R00475, EC 1.1.3.15). Catalysed by glycolate dehydrogenase FAD-linked subunit: LSG31_07045; glycolate dehydrogenase FAD-binding subunit: LSG31_20810; glycolate dehydrogenase iron-sulfur subunit: LSG31_08430.
Glycine <=> L-Serine. 5,10-Methylenetetrahydrofolate + Glycine + H2O <=> Tetrahydrofolate + L-Serine (R00945, EC 2.1.2.1). Catalysed by glycine hydroxymethyltransferase: LSG31_15510.
Glycine <=> Ammonia. Glycine + Tetrahydrofolate + NAD+ <=> 5,10-Methylenetetrahydrofolate + Ammonia + CO2 + NADH + H+ (R01221, EC 1.4.1.27). Catalysed by dihydrolipoyl dehydrogenase: lpdA (LSG31_08060), lpdA (LSG31_18890), lpdA (LSG31_21490); glycine cleavage system T protein (aminomethyltransferase): gcvT (LSG31_20060); glycine cleavage system H protein: gcvH (LSG31_15530), gcvH (LSG31_17925).
2,5-Diamino-6-(5-phospho-D-ribosylamino)pyrimidin-4(3H)-one <=> 5-Amino-6-(5'-phosphoribosylamino)uracil. 2,5-Diamino-6-(5-phospho-D-ribosylamino)pyrimidin-4(3H)-one + H2O <=> 5-Amino-6-(5'-phosphoribosylamino)uracil + Ammonia (R03459, EC 3.5.4.26). Catalysed by diaminohydroxyphosphoribosylaminopyrimidine deaminase / 5-amino-6-(5-phosphoribosylamino)uracil reductase: ribD (LSG31_18715).
5-Amino-6-(5'-phosphoribosylamino)uracil <=> 5-Amino-6-(5'-phospho-D-ribitylamino)uracil. 5-Amino-6-(5'-phospho-D-ribitylamino)uracil + NADP+ <=> 5-Amino-6-(5'-phosphoribosylamino)uracil + NADPH + H+ (R03458, EC 1.1.1.193). Catalysed by diaminohydroxyphosphoribosylaminopyrimidine deaminase / 5-amino-6-(5-phosphoribosylamino)uracil reductase: ribD.
5-Amino-6-(1-D-ribitylamino)uracil + L-3,4-Dihydroxybutan-2-one 4-phosphate <=> 6,7-Dimethyl-8-(D-ribityl)lumazine. 5-Amino-6-(1-D-ribitylamino)uracil + L-3,4-Dihydroxybutan-2-one 4-phosphate <=> 6,7-Dimethyl-8-(D-ribityl)lumazine + 2 H2O + Orthophosphate (R04457, EC 2.5.1.78). Catalysed by 6,7-dimethyl-8-ribityllumazine synthase: ribE (LSG31_18700).
2-Methoxy-6-all-trans-polyprenyl-1,4-benzoquinol <=> 5-Methoxy-2-methyl-3-(all-trans-polyprenyl)benzene-1,4-diol. S-Adenosyl-L-methionine + 2-Methoxy-6-all-trans-polyprenyl-1,4-benzoquinol <=> S-Adenosyl-L-homocysteine + 5-Methoxy-2-methyl-3-(all-trans-polyprenyl)benzene-1,4-diol (R09737, EC 2.1.1.201). Catalysed by demethylmenaquinone methyltransferase / 2-methoxy-6-polyprenyl-1,4-benzoquinol methylase: LSG31_12635.
Uroporphyrinogen III <=> Precorrin 2. 2 S-Adenosyl-L-methionine + Uroporphyrinogen III <=> 2 S-Adenosyl-L-homocysteine + Precorrin 2 (R03194, EC 2.1.1.107). Catalysed by uroporphyrinogen III methyltransferase / synthase: cobA.
Anthraniloyl-CoA <=> 2-Methylquinolin-4-ol. Anthraniloyl-CoA + 2 Malonyl-CoA <=> 2-Methylquinolin-4-ol + 3 CO2 + 3 CoA (R12049, EC 2.3.1.-). Catalysed by acyl carrier protein: acpP (LSG31_15060).
Indoleglycerol phosphate <=> Indole. Indoleglycerol phosphate <=> Indole + D-Glyceraldehyde 3-phosphate (R02340, EC 4.2.1.20). Catalysed by tryptophan synthase alpha chain: trpA.
L-Methionine <=> S-Adenosyl-L-methionine. Orthophosphate + Diphosphate + S-Adenosyl-L-methionine <=> ATP + L-Methionine + H2O (R00177, EC 2.5.1.6). Catalysed by S-adenosylmethionine synthetase: metK (LSG31_04085).
ADP-glucose <=> Amylose. ADP-glucose + Amylose <=> ADP + Amylose (R02421, EC 2.4.1.21). Catalysed by starch synthase: glgA (LSG31_17860).
Amylose <=> Starch (R02110, EC 2.4.1.18). Catalysed by 1,4-alpha-glucan branching enzyme: glgB (LSG31_17875); 1,4-alpha-glucan branching enzyme: LSG31_22520.
Carbamoyl phosphate <=> L-Citrulline. Carbamoyl phosphate + L-Ornithine <=> Orthophosphate + L-Citrulline (R01398, EC 2.1.3.3). Catalysed by ornithine carbamoyltransferase: argF (LSG31_03665).
N-(L-Arginino)succinate <=> L-Arginine. N-(L-Arginino)succinate <=> Fumarate + L-Arginine (R01086, EC 4.3.2.1). Catalysed by argininosuccinate lyase: argH (LSG31_03655).
Fe-coproporphyrin III <=> Heme. Fe-coproporphyrin III + 2 S-Adenosyl-L-methionine <=> Heme + 2 CO2 + 2 5'-Deoxyadenosine + 2 L-Methionine (R12002, EC 1.3.98.6). Catalysed by AdoMet-dependent heme synthase: LSG31_07530.
L-Arogenate <=> L-Phenylalanine. L-Arogenate <=> L-Phenylalanine + H2O + CO2 (R00691, EC 4.2.1.51). Catalysed by prephenate dehydratase: pheA.
O-Acetyl-L-serine + Hydrogen sulfide <=> L-Cysteine. O-Acetyl-L-serine + Hydrogen sulfide <=> L-Cysteine + Acetate (R00897, EC 2.5.1.47). Catalysed by cysteine synthase: cysK (LSG31_06265), cysK (LSG31_09330), cysK (LSG31_11675).
trans,trans-Farnesyl diphosphate <=> di-trans,poly-cis-Undecaprenyl diphosphate. trans,trans-Farnesyl diphosphate + 8 Isopentenyl diphosphate <=> di-trans,poly-cis-Undecaprenyl diphosphate + 8 Diphosphate (R06447, EC 2.5.1.31). Catalysed by undecaprenyl diphosphate synthase: LSG31_15975.
Acyl-carrier protein + Malonyl-CoA <=> Malonyl-[acyl-carrier protein]. Malonyl-CoA + Acyl-carrier protein <=> CoA + Malonyl-[acyl-carrier protein] (R01626, EC 2.3.1.39). Catalysed by [acyl-carrier-protein] S-malonyltransferase: fabD (LSG31_15050).
Acetyl-CoA <=> Malonyl-CoA. ATP + Acetyl-CoA + HCO3- <=> ADP + Orthophosphate + Malonyl-CoA (R00742, EC 6.4.1.2). Catalysed by acetyl-CoA carboxylase carboxyl transferase subunit alpha: LSG31_11130; acetyl-CoA carboxylase carboxyl transferase subunit beta: accD (LSG31_11125).
Acetaldehyde <=> Acetate. Acetaldehyde + NAD+ + H2O <=> Acetate + NADH + H+ (R00710, EC 1.2.1.3). Catalysed by aldehyde dehydrogenase (NAD+): LSG31_05640.
cis-beta-D-Glucosyl-2-hydroxycinnamate <=> cis-2-Hydroxycinnamate. cis-beta-D-Glucosyl-2-hydroxycinnamate + H2O <=> cis-2-Hydroxycinnamate + D-Glucose (R04998, EC 3.2.1.21). Catalysed by beta-glucosidase: LSG31_12300.
